Amino Acid Metabolism in an organism or community that the file does not name
Subsystem of L_rhamnosus_GG (BioSystemsUM/lab_models), a genome-scale metabolic model of an organism or community that the file does not name. It holds 12 reactions and 12 genes.
The model file names no subsystems; reactions are grouped by the subsystem or pathway that their identifiers have in BiGG, VMH, KEGG or MetaCyc, so a group may be only a fragment of its pathway.

- ATP + L-Threonine + TRNA(Thr) → AMP + H+ + Diphosphate + L-Threonyl-tRNA(Thr) in the cytoplasm. Threonyl tRNA synthetase, encoded by LG01894 [LGG_01894].
- O2 + Phenylpyruvate → Benzaldehyde + H+ + Oxalate in the cytoplasm. Phenylpyruvate oxidation chemical, no gene assigned.
- (S)-1-Pyrroline-5-carboxylate + H+ + NADPH → NADP+ + L-Proline in the cytoplasm. Proline oxidase (L-proline, NADP) (EC 1.5.1.2), encoded by LG01863 [LGG_01863].
- L-Aspartate + ATP + TRNA(Asp) → AMP + L-Aspartyl-tRNA(Asp) + H+ + Diphosphate in the cytoplasm. Aspartyl tRNA synthetase, encoded by LG00704 [LGG_00704].
- L-Histidinol + NAD+ → H+ + L-Histidinal + NADH in the cytoplasm. L-Histidinol NAD oxidoreductase, encoded by LG00395 [LGG_00395].
- H2O + L-Histidinal + NAD+ → 2 H+ + L-Histidine + NADH in the cytoplasm. L-Histidinal NAD oxidoreductase, encoded by LG00395 [LGG_00395].
- S-Adenosyl-L-homocysteine + H+ + 5 Methyltetrahydropteroyltri L glutamate C25H36N8O12 ⇌ S-Adenosyl-L-methionine + Tetrahydropteroyltri L glutamate C24H34N8O12 in the cytoplasm. 5-methyltetrahydropteroyltriglutamate methyltransferase, encoded by LG00597 [LGG_00597] or LG00749 [LGG_00749].
- ATP + TRNA(Trp) + L-Tryptophan → AMP + H+ + Diphosphate + L-Tryptophanyl-tRNA(Trp) in the cytoplasm. Tryptophanyl tRNA synthetase, encoded by LG02609 [LGG_02609].
- ATP + L-Leucine + TRNA(Leu) → AMP + H+ + L-Leucyl-tRNA(Leu) + Diphosphate in the cytoplasm. Leucyl tRNA synthetase, encoded by LG01291 [LGG_01291] or LG02768 [LGG_02768].
- ATP + TRNA(Tyr) + L-Tyrosine → AMP + H+ + Diphosphate + L-Tyrosyl-tRNA(Tyr) in the cytoplasm. Tyrosyl tRNA synthetase, encoded by LG02017 [LGG_02017].
- LL-2,6-Diaminoheptanedioate + 2-Oxoglutarate ⇌ L-Glutamate + H2O + H+ + 2,3,4,5-Tetrahydrodipicolinate in the cytoplasm. LL-diaminopimelate aminotransferase (EC 2.6.1.83), encoded by LG02924 [LGG_02924].
- ATP + TRNA(Val) + L-Valine → AMP + H+ + Diphosphate + L-Valyl-tRNA(Val) in the cytoplasm. Valyl tRNA synthetase, encoded by LG01157 [LGG_01157].

Genes: LG01894, LG00395, LG01863, LG00704, LG00597, LG00749, LG02609, LG01291, LG02768, LG02017, LG02924, LG01157